Arginine and proline metabolism in Muricauda lutaonensis CC HSB 11
Subsystem of EMBL GEMs Muricauda lutaonensis CC HSB 11, a genome-scale metabolic model of Muricauda lutaonensis CC HSB 11. It holds 22 reactions and 19 genes.
The model file names no subsystems; reactions are grouped by the subsystem or pathway that their identifiers have in BiGG, VMH, KEGG or MetaCyc, so a group may be only a fragment of its pathway.

1. Acetylornithine deacetylase (ACODA), EC 3.5.1.16
   N2-Acetyl-L-ornithine + H2O -> Acetate + Ornithine  (cytosol)
   Genes: WP_045801395.1

2. Ornithine carbamoyltransferase (OCBT), EC 2.1.3.3
   Carbamoyl phosphate + Ornithine <-> L-Citrulline + H+ + Phosphate  (cytosol)
   Genes: WP_045801394.1

3. Argininosuccinate synthase (ARGSS), EC 6.3.4.5
   L-Aspartate + ATP + L-Citrulline -> AMP + N(omega)-(L-Arginino)succinate + H+ + Diphosphate  (cytosol)
   Genes: WP_045801390.1

4. Argininosuccinate lyase (ARGSL), EC 4.3.2.1
   N(omega)-(L-Arginino)succinate <-> L-Arginine + Fumarate  (cytosol)
   Genes: WP_045801396.1

5. Arginine decarboxylase (ARGDC), EC 4.1.1.19
   L-Arginine + H+ -> Agmatine + CO2  (cytosol)
   Genes: WP_045801913.1

6. Agmatinase (AGMT), EC 3.5.3.11
   Agmatine + H2O -> Putrescine + Urea  (cytosol)
   Genes: WP_045803335.1

7. Putrescine Transaminase (PTRCTA), EC 2.6.1.82
   2-Oxoglutarate + Putrescine -> 4-Aminobutanal + L-Glutamate  (cytosol)

8. Aminobutyraldehyde dehydrogenase (ABUTD), EC 1.2.1.3
   4-Aminobutanal + H2O + NAD+ -> 4-Aminobutanoate + 2 H+ + NADH  (cytosol)
   Genes: WP_045801895.1

9. 4-aminobutyrate transaminase (ABTA), EC 2.6.1.19
   4-Aminobutanoate + 2-Oxoglutarate -> L-Glutamate + Succinic semialdehyde  (cytosol)
   Genes: WP_045801293.1

10. N-acetylglutamate synthase (ACGS), EC 2.3.1.1
   Acetyl-CoA + L-Glutamate -> N-Acetyl-L-glutamate + CoA + H+  (cytosol)
   Genes: WP_045801389.1

11. Acetylglutamate kinase (ACGK), EC 2.7.2.8
   N-Acetyl-L-glutamate + ATP -> N-Acetyl-L-glutamyl 5-phosphate + ADP  (cytosol)
   Genes: WP_045803267.1

12. N-acetyl-g-glutamyl-phosphate reductase (AGPR), EC 1.2.1.38
   N-Acetyl-L-glutamate 5-semialdehyde + NADP+ + Phosphate <-> N-Acetyl-L-glutamyl 5-phosphate + H+ + NADPH  (cytosol)
   Genes: WP_045801391.1

13. Acetylornithine transaminase (ACOTA), EC 2.6.1.11
   N2-Acetyl-L-ornithine + 2-Oxoglutarate <-> N-Acetyl-L-glutamate 5-semialdehyde + L-Glutamate  (cytosol)
   Genes: WP_045800796.1 or WP_045801393.1

14. N-acetylornithine deacetylase (NACODA)
   N-Acetyl-L-glutamate 5-semialdehyde + H2O -> Acetate + L-Glutamate 5-semialdehyde  (cytosol)
   Genes: WP_045801395.1

15. L-glutamate 5-semialdehyde dehydratase (spontaneous) (G5SADs)
   L-Glutamate 5-semialdehyde -> 1-Pyrroline-5-carboxylate + H+ + H2O  (cytosol)
   Genes: none (spontaneous)

16. 1-pyrroline-5-carboxylate dehydrogenase (P5CD), EC 1.5.1.12
   1-Pyrroline-5-carboxylate + 2 H2O + NAD+ -> L-Glutamate + H+ + NADH  (cytosol)
   Genes: WP_045802352.1 or WP_045802741.1

17. Pyrroline-5-carboxylate reductase (P5CR), EC 1.5.1.2
   1-Pyrroline-5-carboxylate + 2 H+ + NADPH -> NADP+ + L-Proline  (cytosol)
   Genes: WP_045801392.1

18. Proline dehydrogenase (PROD2), EC 1.5.99.8
   FAD + L-Proline -> 1-Pyrroline-5-carboxylate + FADH2 + H+  (cytosol)
   Genes: WP_045802741.1

19. Pyrroline-5-carboxylate reductase(nadh) (P5CRx), EC 1.5.99.8
   1-Pyrroline-5-carboxylate + 2 H+ + NADH -> NAD+ + L-Proline  (cytosol)
   Genes: WP_045801392.1

20. Succinate-semialdehyde dehydrogenase (NADP) (SSALy), EC 1.2.1.79
   H2O + NADP+ + Succinic semialdehyde -> 2 H+ + NADPH + Succinate  (cytosol)
   Genes: WP_045802741.1

21. Ornithine transaminase (ORNTA), EC 2.6.1.13
   2-Oxoglutarate + Ornithine -> L-Glutamate + L-Glutamate 5-semialdehyde  (cytosol)
   Genes: WP_045801393.1 or WP_045802580.1

22. Carbamoyl-phosphate synthase (glutamine-hydrolysing) (CBPS), EC 6.3.5.5
   2 ATP + L-Glutamine + H2O + Bicarbonate -> 2 ADP + Carbamoyl phosphate + L-Glutamate + 2 H+ + Phosphate  (cytosol)
   Genes: WP_045800628.1 or WP_045801171.1 or (WP_045800628.1 and WP_045801171.1)

Genes: WP_045801293.1, WP_045801895.1, WP_045803267.1, WP_045801389.1, WP_045801395.1, WP_045800796.1, WP_045801393.1, WP_045803335.1, WP_045801391.1, WP_045801913.1, WP_045801396.1, WP_045801390.1, WP_045800628.1, WP_045801171.1, WP_045801394.1, WP_045802580.1, WP_045802352.1, WP_045802741.1, WP_045801392.1